Thiamine metabolism in Bacteroides sp. CAG:144
Subsystem of 1262736.0 (lanl/friendlyNets), a genome-scale metabolic model of Bacteroides sp. CAG:144. It holds 7 reactions and 7 genes.
The model file names no subsystems; reactions are grouped by the subsystem or pathway that their identifiers have in BiGG, VMH, KEGG or MetaCyc, so a group may be only a fragment of its pathway.

1. ATP:4-amino-5-hydroxymethyl-2-methylpyrimidine 5-phosphotransferase, EC 2.7.1.49
   Toxopyrimidine + ATP -> 4-Amino-5-phosphomethyl-2-methylpyrimidine + ADP + H+  (cytosol)
   Genes: CDA22633.1

2. ATP:4-amino-2-methyl-5-phosphomethylpyrimidine phosphotransferase, EC 2.7.4.7
   ATP + H+ + 4-Amino-5-phosphomethyl-2-methylpyrimidine -> ADP + 4-Amino-2-methyl-5-diphosphomethylpyrimidine  (cytosol)
   Genes: CDA22633.1

3. 2-methyl-4-amino-5-hydroxymethylpyrimidine-diphosphate:4-methyl-5-(2-phosphoethyl)-thiazole 2-methyl-4-aminopyridine-5-methenyltransferase, EC 2.5.1.3
   4-Methyl-5--2-phosphoethyl-thiazole + 4-Amino-2-methyl-5-diphosphomethylpyrimidine -> Thiamine phosphate + PPi  (cytosol)
   Genes: CDA22631.1 or CDA22630.1

4. ATP:thiamin-phosphate phosphotransferase, EC 2.7.4.16
   ATP + H+ + Thiamine phosphate -> ADP + TPP  (cytosol)
   Genes: CDA20965.1

5. thiamine-phosphate diphosphorylase, EC 2.5.1.3
   2-(2-Carboxy-4-methylthiazol-5-yl)ethyl phosphate + 2 H+ + 4-Amino-2-methyl-5-diphosphomethylpyrimidine -> CO2 + PPi + Thiamine phosphate  (cytosol)
   Genes: CDA22631.1 or CDA22630.1

6. thiC (gene name), EC 4.1.99.17
   S-Adenosyl-L-methionine + AIR <-> CO + 5'-Deoxyadenosine + Formate + L-Methionine + H+ + 4-Amino-5-phosphomethyl-2-methylpyrimidine  (cytosol)
   Genes: CDA22626.1

7. 1-Deoxy-D-xylulose-5-phosphate pyruvate-lyase (carboxylating), EC 2.2.1.7
   Pyruvate + H+ + Glyceraldehyde3-phosphate -> CO2 + 1-deoxy-D-xylulose5-phosphate  (cytosol)
   Genes: CDA20746.1 or CDA21304.1

Genes: CDA22631.1, CDA22630.1, CDA22633.1, CDA20746.1, CDA21304.1, CDA20965.1, CDA22626.1